A KEGG organism pathway
Organism: Patiriisocius sp. Uisw_017 (Prokaryotes > Bacteria > Bacteroidota > Patiriisocius)
Projected from a reference pathway through KEGG orthologs, so not all of it need apply to this organism.
Only part of this genome's gene assignments is listed here.

## Reactions
* L-2-Aminoadipate 6-semialdehyde <=> L-2-Aminoadipate (R13037). Catalysed by L-aminoadipate-semialdehyde dehydrogenase: ABXT67_04815.
* Enzyme N6-(dihydrolipoyl)lysine => Enzyme N6-(lipoyl)lysine. Enzyme N6-(dihydrolipoyl)lysine + NAD+ <=> Enzyme N6-(lipoyl)lysine + NADH + H+ (R07618, EC 1.8.1.4). Catalysed by dihydrolipoyl dehydrogenase: lpdA (ABXT67_11890), lpdA (ABXT67_15045).

This pathway is Lysine degradation - Patiriisocius sp. Uisw_017.
KEGG pathway pati00310
Class: Metabolism > Amino acid metabolism
